UMP biosynthesis I in an organism or community that the file does not name
Subsystem of SRR22360833_bin.12 (ParkinsonLab/Chicken_microbiome), a genome-scale metabolic model of an organism or community that the file does not name. It holds 4 reactions and 3 genes.

1. Orotidine-5'-phosphate:diphosphate phospho-alpha-D-ribosyl-transferase (rxn01362_c0), EC 2.4.2.10
   PRPP + Orotate -> PPi + H+ + Orotidylic acid  (cytosol)
   Genes: k141_59687_709_152

2. orotidine-5'-phosphate carboxy-lyase (UMP-forming) (rxn00710_c0), EC 4.1.1.23
   H+ + Orotidylic acid -> CO2 + UMP  (cytosol)
   Genes: k141_59687_3252_2419

3. (S)-Dihydroorotate amidohydrolase (rxn01465_c0), EC 3.5.2.3
   H2O + S-Dihydroorotate <-> H+ + N-Carbamoyl-L-aspartate  (cytosol)
   Genes: k141_59687_4328_3303

4. 5-fluorouridine monophosphate:diphosphate phospho-alpha-D-ribosyl-transferase (rxn11759_c0), EC 2.4.2.10
   PRPP + 5-FU -> PPi + 5-Fluorouridine monophosphate  (cytosol)
   Genes: k141_59687_709_152

Genes: k141_59687_3252_2419, k141_59687_709_152, k141_59687_4328_3303